Glycine, serine and threonine metabolism in Ligilactobacillus salivarius
Subsystem of Lactobacillus salivarius strain CCuG38008 (Tjmoutinho/Lactobacillus), a genome-scale metabolic model of Ligilactobacillus salivarius. It holds 18 reactions and 19 genes.
The model file names no subsystems; reactions are grouped by the subsystem or pathway that their identifiers have in BiGG, VMH, KEGG or MetaCyc, so a group may be only a fragment of its pathway.

- ATP + L-Aspartate <=> ADP + 4-Phospho-L-aspartate in the cytosol. ATP:L-aspartate 4-phosphotransferase (EC 2.7.2.4), encoded by 1624__SBML_DOTASBML_DOT__peg_._804.
- NADPH + H+ + 4-Phospho-L-aspartate => NADP + Phosphate + L-Aspartate4-semialdehyde in the cytosol. L-Aspartate-4-semialdehyde:NADP+ oxidoreductase (phosphorylating) (EC 1.2.1.11), encoded by 1624__SBML_DOTASBML_DOT__peg_._73 or 1624__SBML_DOTASBML_DOT__peg_._73.
- NAD + L-Homoserine <=> NADH + H+ + L-Aspartate4-semialdehyde in the cytosol. L-Homoserine:NAD+ oxidoreductase (EC 1.1.1.3), encoded by 1624__SBML_DOTASBML_DOT__peg_._1260 or 1624__SBML_DOTASBML_DOT__peg_._1260.
- NADP + L-Homoserine <=> NADPH + H+ + L-Aspartate4-semialdehyde in the cytosol. L-Homoserine:NADP+ oxidoreductase (EC 1.1.1.3), encoded by 1624__SBML_DOTASBML_DOT__peg_._1260 or 1624__SBML_DOTASBML_DOT__peg_._1260.
- ATP + Glycerate <=> ADP + H+ + 3-Phosphoglycerate in the cytosol. ATP:(R)-glycerate 3-phosphotransferase (EC 2.7.1.31), encoded by 1624__SBML_DOTASBML_DOT__peg_._1439 or 1624__SBML_DOTASBML_DOT__peg_._1407.
- NAD + 3-Phosphoglycerate <=> NADH + H+ + 3-Phosphonooxypyruvate in the cytosol. 3-Phospho-D-glycerate:NAD+ 2-oxidoreductase (EC 1.1.1.95), encoded by 1624__SBML_DOTASBML_DOT__peg_._1843 or 1624__SBML_DOTASBML_DOT__peg_._846.
- 2-Oxoglutarate + phosphoserine <=> L-Glutamate + 3-Phosphonooxypyruvate in the cytosol. 3-Phosphoserine:2-oxoglutarate aminotransferase (EC 2.6.1.52), encoded by 1624__SBML_DOTASBML_DOT__peg_._1842.
- ATP + L-Homoserine <=> ADP + H+ + O-Phospho-L-homoserine in the cytosol. ATP:L-homoserine O-phosphotransferase (EC 2.7.1.39), encoded by 1624__SBML_DOTASBML_DOT__peg_._1259.
- H2O + O-Phospho-L-homoserine => Phosphate + L-Threonine in the cytosol. O-phospho-L-homoserine phosphate-lyase (adding water;L-threonine-forming) (EC 4.2.3.1, 4.2.99.2), encoded by 1624__SBML_DOTASBML_DOT__peg_._1262.
- NADP + Choline <=> NADPH + H+ + Betaine aldehyde in the cytosol. rxn12191 (EC 1.1.1.-, 1.1.1.1), encoded by 1624__SBML_DOTASBML_DOT__peg_._1455 or 1624__SBML_DOTASBML_DOT__peg_._1725.
- NAD + Choline <=> NADH + H+ + Betaine aldehyde in the cytosol. choline dehydrogenase (EC 1.1.1.1), encoded by 1624__SBML_DOTASBML_DOT__peg_._1455 or 1624__SBML_DOTASBML_DOT__peg_._1725.
- H2O + Cystathionine => NH3 + L-Cysteine + 2-Oxobutyrate in the cytosol. L-cystathionine cysteine-lyase (deaminating; 2-oxobutanoate-forming) (EC 4.4.1.1), encoded by 1624__SBML_DOTASBML_DOT__peg_._1511.
- L-Serine + H+ + H2S <=> H2O + L-Cysteine in the cytosol. L-serine hydro-lyase (adding hydrogen sulfide, L-cysteine-forming) (EC 4.2.1.22), encoded by 1624__SBML_DOTASBML_DOT__peg_._1510.
- S-Adenosyl-homocysteine + H+ + Sarcosine => S-Adenosyl-L-methionine + Glycine in the cytosol. S-Adenosyl-L-methionine:glycine N-methyltransferase (EC 2.1.1.156, 2.1.1.162, 2.1.1.20), no gene assigned.
- H2O + Glycine + 5-10-Methylenetetrahydrofolate <=> L-Serine + Tetrahydrofolate in the cytosol. 5,10-Methylenetetrahydrofolate:glycine hydroxymethyltransferase (EC 2.1.2.1), encoded by 1624__SBML_DOTASBML_DOT__peg_._629.
- L-Serine => NH3 + Pyruvate in the cytosol. L-serine ammonia-lyase (EC 4.2.1.13, 4.3.1.17, 4.3.1.19), encoded by 1624__SBML_DOTASBML_DOT__peg_._1756 and 1624__SBML_DOTASBML_DOT__peg_._1757.
- Tetrahydrofolate + S-Aminomethyldihydrolipoylprotein => NH3 + 5-10-Methylenetetrahydrofolate + Dihydrolipolprotein in the cytosol. S-aminomethyldihydrolipoylprotein:(6S)-tetrahydrofolate aminomethyltransferase (ammonia-forming) (EC 2.1.2.10), encoded by 1624__SBML_DOTASBML_DOT__peg_._418.
- Glycine + L-Arginine <=> Ornithine + Glycocyamine in the cytosol. L-Arginine:glycine amidinotransferase (EC 2.1.4.1), encoded by 1624__SBML_DOTASBML_DOT__peg_._1716.